Miscellaneous in Escherichia coli ETEC H10407
Subsystem of AGORA2 Escherichia coli ETEC H10407, a genome-scale metabolic model of Escherichia coli ETEC H10407, version 2.01. It holds 15 reactions and 28 genes.

1. ADP:alpha-D-aldose-1-phosphate adenylyltransferase
   ADP + beta-L-Aldose 1-phosphate <=> ADP-aldose + hydrogenphosphate  (cytosol)
   Genes: WP_001090386.1

2. Amide hydrolase
   Amide + Water <=> R total + Ammonium  (cytosol)
   Genes: WP_001298964.1 or ETEC_RS22960

3. cyclic 2,3-diphosphoglycerate synthase
   2,3-bisphosphonato-D-glycerate(5-) + ATP + proton <=> ADP + Cyclic 2,3-bisphospho-D-glycerate + hydrogenphosphate  (cytosol)
   Genes: WP_001219242.1 or ETEC_RS15955

4. D-Glyceraldehyde 3-phosphate phosphatase
   L-arginine + Glyceraldehyde 3-phosphate <=> proton + L-N2-(2-Carboxyethyl)arginine + hydrogenphosphate  (cytosol)
   Genes: WP_000357259.1 or ETEC_RS18775

5. Carboxylic Acid Dissociation, EC 4.2.1.1
   Carbon dioxide + Water <=> proton + Bicarbonate  (cytosol)
   Genes: ETEC_RS00650 or WP_000651599.1 or ETEC_RS02140 or WP_000658661.1
   MetaNetX MNXR2856

6. Peptidylproline Cis-Trans-Isomerase, EC 5.2.1.8
   Peptidylproline-(Omega=0) <=> Peptidylproline-(Omega=180)  (cytosol)
   Genes: WP_000861334.1
   Rhea 16240; KEGG R04273

7. Aminoacyl-tRNA Aminoacylhydrolase, EC 3.1.1.29
   N-Substituted-Aminoacyl-tRNA + Water => N-Substituted-Amino-Acid + tRNA  (cytosol)
   Genes: ETEC_RS22250
   Rhea 54451; KEGG R04238

8. S-Adenosyl-L-Methionine:2- (3-Carboxy-3-Aminopropyl)-L-Histidine Methyltransferase, EC 2.1.1.98
   Peptide-2-[3-Carboxy-3-(Methylammonio)Propyl]-L-Histidine + S-Adenosyl-L-homocysteine + proton <=> Peptide-2-(3-Carboxy-3-Aminopropyl)-L-Histidine + S-Adenosyl-L-methionine  (cytosol)
   Genes: WP_000068701.1
   Rhea 36422; KEGG R04481

9. alcohol:NAD+ oxidoreductase
   2-Hydroxymethylnaphthalene + Nicotinamide adenine dinucleotide <=> 2-Naphthaldehyde + proton + Nicotinamide adenine dinucleotide - reduced  (cytosol)
   Genes: ETEC_RS20845 or WP_001301151.1 or ETEC_RS08450 or WP_001058802.1 or ETEC_RS07360 or WP_000741518.1 or ETEC_RS02075 or ETEC_RS25085

10. alcohol:NAD+ oxidoreductase
   1-Hydroxymethylnaphthalene + Nicotinamide adenine dinucleotide <=> 1-Naphthaldehyde + proton + Nicotinamide adenine dinucleotide - reduced  (cytosol)
   Genes: WP_000741518.1 or ETEC_RS25085 or ETEC_RS02075 or ETEC_RS08450 or ETEC_RS07360 or WP_001058802.1 or ETEC_RS20845 or WP_001301151.1

11. NAD+:peptide-diphthamide N-(ADP-D-ribosyl)transferase
   Nicotinamide adenine dinucleotide + Peptide diphthamide <=> proton + Nicotinamide + Peptide N-(ADP-D-ribosyl)diphthamide  (cytosol)
   Genes: ETEC_RS25860 or WP_000477811.1

12. primary_alcohol:NAD+ oxidoreductase
   Primary alcohol + Nicotinamide adenine dinucleotide <=> Aldehyde + proton + Nicotinamide adenine dinucleotide - reduced  (cytosol)
   Genes: WP_001301151.1 or ETEC_RS20845 or ETEC_RS02075 or ETEC_RS25085 or WP_000741518.1 or WP_001058802.1 or ETEC_RS07360 or ETEC_RS08450

13. [Acetyl-CoA carboxylase] phosphate phosphohydrolase
   [Acetyl-CoA carboxylase] phosphate + Water <=> [Acetyl-CoA carboxylase] + proton + hydrogenphosphate  (cytosol)
   Genes: WP_000057871.1 or WP_000482901.1

14. Peroxidase (Multiple Substrates), EC 1.11.1.21, 1.11.1.6, 1.11.1.7
   Hydrogen peroxide + methanol => formaldehyde + 2 Water  (cytosol)
   Genes: (ETEC_RS09605 or ETEC_RS22880) or ETEC_RS22880
   Rhea 30694; KEGG R00602; MetaNetX MNXR103159

15. Secondary_alcohol:NAD+ oxidoreductase
   Secondary alcohol + Nicotinamide adenine dinucleotide <=> proton + Ketone + Nicotinamide adenine dinucleotide - reduced  (cytosol)
   Genes: WP_000741518.1 or ETEC_RS25085 or ETEC_RS02075 or ETEC_RS08450 or WP_001058802.1 or ETEC_RS07360 or ETEC_RS20845 or WP_001301151.1